Glycine, serine and threonine metabolism in an organism or community that the file does not name
Subsystem of SRR9205783.asm1 (Gibbons-Lab/2021_microbiome_course_data), a genome-scale metabolic model of an organism or community that the file does not name. It holds 6 reactions and 9 genes.
The model file names no subsystems; reactions are grouped by the subsystem or pathway that their identifiers have in BiGG, VMH, KEGG or MetaCyc, so a group may be only a fragment of its pathway.

1. CHOLD3
   Choline + Nicotinamide adenine dinucleotide phosphate → Betaine aldehyde + H+ + Nicotinamide adenine dinucleotide phosphate - reduced  (cytosol)
   Genes: k141_16_28

2. Glycine-cleavage complex, EC 1.4.4.2
   Glycine + H+ + Lipoylprotein S2X → S Aminomethyldihydrolipoylprotein CH6NS2X + CO2  (cytosol)
   Genes: k141_113_27 or (k141_113_27 and k141_92_6) or (k141_113_27 and k141_128_30 and k141_70_18)

3. 2-Oxobutanoate dehydrogenase, cytosolic
   2-Oxobutanoate + Coenzyme A + Nicotinamide adenine dinucleotide → CO2 + Nicotinamide adenine dinucleotide - reduced + Propanoyl-CoA  (cytosol)
   Genes: (k141_35_29 and k141_70_18) or (k141_35_29 and k141_7_31)

4. SERDA
   L-Serine → 2-aminoprop-2-enoate + H2O + H+  (cytosol)
   Genes: k141_22_12

5. APDH
   2-aminoprop-2-enoate + H2O + H+ → Ammonium + Pyruvate  (cytosol)

6. Serine racemase, EC 5.1.1.10, 5.1.1.18
   L-Serine ⇌ D-Serine  (cytosol)
   Genes: k141_77_40

Genes: k141_16_28, k141_113_27, k141_92_6, k141_128_30, k141_70_18, k141_35_29, k141_7_31, k141_22_12, k141_77_40